One subsystem of EMBL GEMs Prevotella aff ruminicola Tc2 24 TC2 24, a genome-scale metabolic model of Prevotella aff ruminicola Tc2 24 TC2 24: 6 reactions and 2 genes.
The model file names no subsystems; reactions are grouped by the subsystem or pathway that their identifiers have in BiGG, VMH, KEGG or MetaCyc, so a group may be only a fragment of its pathway.

- 149 H2O + Galactomannan (n=600 repeat units mannose, alpha-1,4 man) => 150 Galactomannan(n=4 repeat units mannose, alpha-1,4 man) in the extracellular space. Hydrolysis of galactomannan (extracellular), encoded by WP_091899944.1.
- 99 H2O + Galactomannan (n=600 repeat units mannose, alpha-1,4 man) => 100 Galactomannan(n=6 repeat units mannose, alpha-1,4 man) in the extracellular space. Hydrolysis of galactomannan (extracellular), encoded by WP_091899944.1.
- 124 H2O + Galactomannan (n=600 repeat units mannose, alpha-1,4 man) => 75 Galactomannan(n=4 repeat units mannose, alpha-1,4 man) + 50 Galactomannan(n=6 repeat units mannose, alpha-1,4 man) in the extracellular space. Hydrolysis of galactomannan (extracellular), encoded by WP_091899944.1.
- H2O + Mannotetraose => D-Mannose + Mannotriose (beta-1,4) in the cytosol. Mannase, encoded by WP_091917097.1.
- H2O + Mannotriose (beta-1,4) => D-Mannose + Mannobiose (beta-1,4) in the cytosol. Mannase, encoded by WP_091917097.1.
- H2O + Mannobiose (beta-1,4) => 2 D-Mannose in the cytosol. Mannase, encoded by WP_091917097.1.

Subsystem: Mannan Metabolism